# Cardiolipin Biosynthesis CL(a-13:0/a-25:0/a-15:0/i-22:0) (SMP0044986, PW045890)

Organism: Homo sapiens
Category: Disease

## Summary
Cardiolipin (CL) is an important component of the inner mitochondrial membrane where it constitutes about 20% of the total lipid composition. It is essential for the optimal function of numerous enzymes that are involved in mitochondrial energy metabolism. (Wikipedia) Cardiolipin biosynthesis occurs mainly in the mitochondria, but there also exists an alternative synthesis route for CDP-diacylglycerol that takes place in the endoplasmic reticulum. This second route may supplement this pathway. All membrane-localized enzymes are coloured dark green in the image. First, dihydroxyacetone phosphate (or glycerone phosphate) from glycolysis is used by the cytosolic enzyme glycerol-3-phosphate dehydrogenase [NAD(+)] to synthesize sn-glycerol 3-phosphate. Second, the mitochondrial outer membrane enzyme glycerol-3-phosphate acyltransferase esterifies an acyl-group to the sn-1 position of sn-glycerol 3-phosphate to form 1-acyl-sn-glycerol 3-phosphate (lysophosphatidic acid or LPA). Third, the enzyme 1-acyl-sn-glycerol-3-phosphate acyltransferase converts LPA into phosphatidic acid (PA or 1,2-diacyl-sn-glycerol 3-phosphate) by esterifying an acyl-group to the sn-2 position of the glycerol backbone. PA is then transferred to the inner mitochondrial membrane to continue cardiolipin synthesis. Fourth, magnesium-dependent phosphatidate cytidylyltransferase catalyzes the conversion of PA into CDP-diacylglycerol. Fifth, CDP-diacylglycerol--glycerol-3-phosphate 3-phosphatidyltransferase synthesizes phosphatidylglycerophosphate (PGP). Sixth, phosphatidylglycerophosphatase and protein-tyrosine phosphatase dephosphorylates PGP to form phosphatidylglycerol (PG). Last, cardiolipin synthase catalyzes the synthesis of cardiolipin by transferring a phosphatidyl group from a second CDP-diacylglycerol to PG. It requires a divalent metal cation cofactor. Newly synthesized cardiolipins undergo remodeling, a process carried out by the enzyme tafazzin. A mutated tafazzin gene disrupts this post-synthetic remodeling and causes Barth syndrome (BTHS), an X-linked human disease (PMID: 16973164). BTHS patients seem to lack acyl specificity and consequently, many potential cardiolipin species can exist (PMID: 16226238).

## Reactions and transport
1. NADH + Dihydroxyacetone phosphate + Hydrogen Ion => NAD + Glycerol 3-phosphate; catalysed by Glycerol-3-phosphate dehydrogenase [NAD(+)], cytoplasmic (GPD1)
2. Anteisotridecanoyl-CoA + Glycerol 3-phosphate => Coenzyme A + LPA(a-13:0/0:0); catalysed by Glycerol-3-phosphate acyltransferase 1, mitochondrial (GPAM)
3. Anteisopentacosanoyl-CoA + LPA(a-13:0/0:0) => Coenzyme A + PA(a-13:0/a-25:0); catalysed by 1-acyl-sn-glycerol-3-phosphate acyltransferase epsilon (AGPAT5)
4. Cytidine triphosphate + PA(a-13:0/a-25:0) => CDP-DG(a-13:0/a-25:0) + Pyrophosphate; catalysed by Phosphatidate cytidylyltransferase 2 (CDS2); EC 2.7.7.41
5. CDP-DG(a-13:0/a-25:0) + Glycerol 3-phosphate => PGP(a-13:0/a-25:0) + Cytidine monophosphate; catalysed by CDP-diacylglycerol--glycerol-3-phosphate 3-phosphatidyltransferase, mitochondrial (PGS1); EC 2.7.8.5
6. PGP(a-13:0/a-25:0) + Water => PG(a-13:0/a-25:0) + Phosphate; catalysed by Phosphatidylglycerophosphatase and protein-tyrosine phosphatase 1 (PTPMT1)
7. CDP-DG(a-15:0/i-22:0) + PG(a-13:0/a-25:0) => CL(a-13:0/a-25:0/a-15:0/i-22:0) + Cytidine monophosphate; catalysed by Cardiolipin synthase (CRLS1)

## Linked pathways
Glycolysis via Dihydroxyacetone phosphate

## Proteins
Phosphatidate cytidylyltransferase 2 (CDS2, O95674); Cardiolipin synthase (CRLS1, Q9UJA2); CDP-diacylglycerol--glycerol-3-phosphate 3-phosphatidyltransferase, mitochondrial (PGS1, Q32NB8); Glycerol-3-phosphate acyltransferase 1, mitochondrial (GPAM, Q9HCL2); Glycerol-3-phosphate dehydrogenase [NAD(+)], cytoplasmic (GPD1, P21695); Phosphatidylglycerophosphatase and protein-tyrosine phosphatase 1 (PTPMT1, Q8WUK0); 1-acyl-sn-glycerol-3-phosphate acyltransferase epsilon (AGPAT5, Q9NUQ2)

## Metabolites
Anteisopentacosanoyl-CoA; Anteisotridecanoyl-CoA; CDP-DG(a-13:0/a-25:0); CDP-DG(a-15:0/i-22:0); CL(a-13:0/a-25:0/a-15:0/i-22:0); Coenzyme A; Cytidine monophosphate; Cytidine triphosphate; Dihydroxyacetone phosphate; Glycerol 3-phosphate; Hydrogen Ion; LPA(a-13:0/0:0); NAD; NADH; PA(a-13:0/a-25:0); PG(a-13:0/a-25:0); PGP(a-13:0/a-25:0); Phosphate; Pyrophosphate; Water

## References
PMID 16678169, PMID 21173190, PMID 22409430, PMID 18238778, PMID 16460752, PMID 24549054, PMID 7772607, PMID 14702039, PMID 17974005